# Homologous recombination - Mycobacterium avium subsp. paratuberculosis K-10
KEGG pathway mpa03440
Organism: Mycobacterium avium subsp. paratuberculosis K-10 (Prokaryotes > Bacteria > Actinomycetota > Mycobacterium)
Derived from the reference map by orthology, which does not show that the pathway is active here.
Class: Genetic Information Processing > Replication and repair

Genes
  gpsI (MAP_2891c): GpsI [K00962; EC 2.7.7.8]
  ruvC (MAP_1036): RuvC [K01159; EC 3.1.21.10]
  dnaB (MAP_0071): DnaB [K02314; EC 5.6.2.3]
  dnaG (MAP_2130c): DnaG [K02316; EC 2.7.7.101]
  polA (MAP_1322): PolA [K02335; EC 2.7.7.7]
  dnaE1 (MAP_1257): DnaE1 [K02337; EC 2.7.7.7]
  dnaN (MAP_0002): DnaN [K02338; EC 2.7.7.7]
  MAP_2225c: hypothetical protein [K02340; EC 2.7.7.7]
  MAP_0427: hypothetical protein [K02341; EC 2.7.7.7]
  dnaQ (MAP_0313c): DnaQ [K02342; EC 2.7.7.7]
  MAP_1930: hypothetical protein [K02342; EC 2.7.7.7]
  dnaZX (MAP_0322c): DnaZX [K02343; EC 2.7.7.7]
  ssb (MAP_0068): Ssb [K03111]
  MAP_2296c: hypothetical protein [K03111]
  ruvA (MAP_1037): holliday junction DNA helicase RuvA [K03550]
  ruvB (MAP_1038): RuvB [K03551; EC 5.6.2.4]
  recA (MAP_2848c): recombination protein RecA [K03553]
  recX (MAP_2847c): regulatory protein [K03565]
  recD (MAP_4091c): RecD [K03581; EC 3.1.11.5]
  MAP_4092c: hypothetical protein [K03582; EC 3.1.11.5]
  MAP_4093c: hypothetical protein [K03582; EC 3.1.11.5]
  recC (MAP_4094c): RecC [K03583; EC 3.1.11.5]
  MAP_2142c: DNA repair protein RecO (recombination protein O) [K03584]
  recF (MAP_0003): DNA replication and repair protein RecF [K03629]
  recN (MAP_1403): DNA repair protein RecN (Recombination protein N) [K03631]
  recG (MAP_3009c): RecG [K03655; EC 5.6.2.4]
  uvrD (MAP_0893): UvrD [K03657; EC 5.6.2.4]
  uvrD2 (MAP_3297c): UvrD2 [K03657; EC 5.6.2.4]
  MAP_3300c: hypothetical protein [K03657; EC 5.6.2.4]
  priA (MAP_1130): PriA [K04066; EC 5.6.2.4]
  recR (MAP_0316c): recombination protein RecR [K06187]
